Aminobenzoate degradation - Cellulomonas sp. C5510
KEGG pathway celc00627
Organism: Cellulomonas sp. C5510 (Prokaryotes > Bacteria > Actinomycetota > Cellulomonas)
Derived from the reference map by orthology, which does not show that the pathway is active here.
Class: Metabolism > Xenobiotics biodegradation and metabolism

## Reactions
* Benzoyl phosphate => Benzoate. Benzoyl phosphate + H2O <=> Benzoate + Orthophosphate (R01421, EC 3.6.1.7). Catalysed by acylphosphatase: K5O09_15420.
* Benzamide => Benzoate. Benzamide + H2O <=> Benzoate + Ammonia (R05590, EC 3.5.1.4). Catalysed by amidase: K5O09_18155.
